One subsystem of 46679.0 (lanl/friendlyNets), a genome-scale metabolic model of Pseudomonas mucidolens: 23 reactions and 29 genes.
The model file names no subsystems; reactions are grouped by the subsystem or pathway that their identifiers have in BiGG, VMH, KEGG or MetaCyc, so a group may be only a fragment of its pathway.

- beta-D-Glucose + NAD <-> Gluconolactone + NADH + H+ in the cytosol. beta-D-Glucose:NAD+ 1-oxoreductase (EC 1.1.1.118, 1.1.1.47), encoded by SDU97361.1 or SDU98402.1.
- NADP + beta-D-Glucose <-> NADPH + H+ + Gluconolactone in the cytosol. beta-D-Glucose:NADP+ 1-oxoreductase (EC 1.1.1.119, 1.1.1.47), encoded by SDU97361.1 or SDU98402.1.
- H2O + Gluconolactone -> H+ + GLCN in the cytosol. D-Glucono-1,5-lactone lactonohydrolase (EC 3.1.1.17), encoded by SDU90572.1.
- GLCN -> 2-keto-3-deoxygluconate + H2O in the cytosol. D-gluconate hydro-lyase (2-dehydro-3-deoxy-D-gluconate-forming) (EC 4.2.1.140, 4.2.1.39), encoded by SDU94645.1.
- ATP + 2-keto-3-deoxygluconate -> ADP + H+ + 2-Keto-3-deoxy-6-phosphogluconate in the cytosol. ATP:2-dehydro-3-deoxy-D-gluconate 6-phosphotransferase (EC 2.7.1.178, 2.7.1.45), encoded by SDU97908.1.
- 2-Keto-3-deoxy-6-phosphogluconate <-> Pyruvate + Glyceraldehyde3-phosphate in the cytosol. 2-dehydro-3-deoxy-D-gluconate-6-phosphate D-glyceraldehyde-3-phosphate-lyase (EC 4.1.2.-, 4.1.2.14), encoded by SDU84973.1.
- Sedoheptulose7-phosphate + Glyceraldehyde3-phosphate <-> D-fructose-6-phosphate + D-Erythrose4-phosphate in the cytosol. sedoheptulose-7-phosphate:D-glyceraldehyde-3-phosphate glyceronetransferase (EC 2.2.1.2), encoded by SDU87586.1 or SDU92105.1.
- deoxyribose-5-phosphate <-> Acetaldehyde + Glyceraldehyde3-phosphate in the cytosol. 2-deoxy-D-ribose-5-phosphate acetaldehyde-lyase (D-glyceraldehyde-3-phosphate-forming) (EC 4.1.2.4), encoded by SDU94493.1.
- Glyceraldehyde3-phosphate + Sedoheptulose7-phosphate <-> ribose-5-phosphate + D-Xylulose5-phosphate in the cytosol. Sedoheptulose-7-phosphate:D-glyceraldehyde-3-phosphate glycolaldehyde transferase (EC 2.2.1.1), encoded by SDU89163.1 or SDU92148.1 or SDV00394.1 or SDV10582.1 or SDV00400.1 or SDU92154.1 or SDU89157.1.
- ribose-5-phosphate <-> D-Ribulose5-phosphate in the cytosol. D-ribose-5-phosphate aldose-ketose-isomerase (EC 5.3.1.6), encoded by SDU97985.1 or SDV10071.1.
- D-Ribulose5-phosphate <-> D-Xylulose5-phosphate in the cytosol. D-Ribulose-5-phosphate 3-epimerase (EC 5.1.3.1), encoded by SDV11277.1.
- ATP + ribose-5-phosphate <-> AMP + H+ + PRPP in the cytosol. ATP:D-ribose-5-phosphate diphosphotransferase (EC 2.7.6.1), encoded by SDV04580.1.
- Glyceraldehyde3-phosphate + Sedoheptulose7-phosphate -> 6-O-phosphonato-beta-D-fructofuranose + D-Erythrose4-phosphate in the cytosol. TRANSALDOL-RXN (EC 2.2.1.2), no gene assigned.
- ATP + GLCN -> ADP + H+ + 6-Phospho-D-gluconate in the cytosol. ATP:D-Gluconate 6-phosphotransferase (EC 2.7.1.12), encoded by SDU85082.1.
- 6-Phospho-D-gluconate -> H2O + 2-Keto-3-deoxy-6-phosphogluconate in the cytosol. 6-Phospho-D-gluconate hydro-lyase(2-dehydro-3-deoxy-6-phospho-D-gluconate-forming) (EC 4.2.1.12), encoded by SDU84254.1.
- NADP + 6-Phospho-D-gluconate -> NADPH + CO2 + D-Ribulose5-phosphate in the cytosol. 6-Phospho-D-gluconate:NADP+ 2-oxidoreductase (decarboxylating) (EC 1.1.1.351, 1.1.1.44), encoded by SDU93818.1.
- NADP + 6-Phospho-D-gluconate <-> 6-Phospho-2-dehydro-D-gluconate + NADPH in the cytosol. 6-phospho-D-gluconate:NADP+ 2-oxidoreductase (EC 1.1.1.43), encoded by SDU93968.1.
- 6-Phospho-D-gluconate -> H2O + 2-Dehydro-3-deoxy-D-galactonate 6-phosphate in the cytosol. 6-Phospho-D-gluconate hydro-lyase(2-dehydro-3-deoxy-6-phospho-D-gluconate-forming) (EC 4.2.1.12), encoded by SDU84254.1.
- ATP + D-Ribose -> ADP + H+ + ribose-5-phosphate in the cytosol. ATP:D-ribose 5-phosphotransferase (EC 2.7.1.15), encoded by SDU94468.1 or SDU88922.1.
- ATP + Glycerate -> ADP + H+ + 2-Phospho-D-glycerate in the cytosol. ATP:(R)-glycerate 2-phosphotransferase (EC 2.7.1.-, 2.7.1.165, 2.7.1.31), encoded by SDU86736.1.
- Ribose 1,5-bisphosphate + ATP -> ADP + H+ + PRPP in the cytosol. ATP:ribose-1,5-bisphosphate phosphotransferase (EC 2.7.4.23), encoded by SDU86690.1.
- 6-phospho-D-glucono-1-5-lactone + H2O -> H+ + 6-Phospho-D-gluconate in the cytosol. 6-Phospho-D-glucono-1,5-lactone lactonohydrolase (EC 3.1.1.31), encoded by SDU84965.1.
- ADP + H+ + deoxyribose-5-phosphate <-> Thyminose + ATP in the cytosol. Deoxyribokinase (EC 2.7.1.15), encoded by SDU94468.1 or SDU88922.1.

Subsystem: Pentose phosphate pathway